One subsystem of iCce806 (desmondlun/MOST), a genome-scale metabolic model of an organism or community that the file does not name: 40 reactions and 37 genes.

reaction | equation | compartment | EC | gene rule | PMID
cobIIyrinic acid a c diamide reductase | 2 CobIIyrinate a c diamide + Nicotinamide adenine dinucleotide reduced => 2 CobIyrinate a c diamide + H+ + NAD+ | cytosol | - | - | -
CobIalamin_adenosyltransferase | ATP + CobIyrinate a c diamide + NAD+ => Adenosyl cobyrinate diamide + H+ + Nicotinamide adenine dinucleotide reduced + Inorganic triphosphate | cytosol | 2.5.1.17 | cce_0802 | -
adenosylcobyric acid synthase | Adenosyl cobyrinate diamide + 4 ATP + 4 L Glutamine + 4 H2O => Adenosyl cobyric acid + 4 ADP + 4 L Glutamate + 4 H+ + 4 Phosphate | cytosol | - | cce_3359 | -
adenosylcobinamide phosphate synthase | 1 Aminopropan 2 ol + Adenosyl cobyric acid => Adenosyl cobinamide + H2O | cytosol | - | cce_0450 | -
Adenosyl cobinamide kinase | Adenosyl cobinamide + ATP => Adenosyl cobinamide phosphate + ADP + H+ | cytosol | - | cce_4757 | -
Adenosyl cobainamide GTP transferase | Adenosyl cobinamide phosphate + GTP + H+ => Adenosine GDP cobinamide + Diphosphate | cytosol | - | cce_4757 | -
cobalamin 5 phosphate synthase | Adenosine GDP cobinamide + N1 alpha D ribosyl 5 6 dimethylbenzimidazole => Cobamide coenzyme + GMP + H+ | cytosol | - | cce_1645 | -
adenosylcobinamide phosphate synthase | D 1 Aminopropan 2 ol O phosphate + Adenosyl cobyric acid + ATP => Adenosyl cobinamide phosphate + ADP + H+ + Phosphate | cytosol | - | cce_0450 | -
glutamyl tRNA reductase | L Glutamyl tRNAGlu + H+ + Nicotinamide adenine dinucleotide phosphate reduced => L Glutamate 1 semialdehyde + NADP+ + tRNA Glu HOX | cytosol | - | cce_3976 | -
glutamate 1 semialdehyde aminotransferase | L Glutamate 1 semialdehyde <=> 5 Amino 4 oxopentanoate | cytosol | 5.4.3.8 | cce_0172 | -
porphobilinogen_synthase | 2 5 Amino 4 oxopentanoate => 2 H2O + H+ + Porphobilinogen | cytosol | 4.2.1.24 | (cce_1659) or (cce_1489) or (cce_4852) | -
hydroxymethylbilane_synthase | H2O + 4 Porphobilinogen => Hydroxymethylbilane + 4 Ammonium | cytosol | 4.3.1.8 | cce_4378 | -
uroporphyrinogen III synthase | Hydroxymethylbilane => H2O + Uroporphyrinogen III | cytosol | 4.2.1.75 | cce_2117 | -
uroporphyrinogen_methyltransferase | 2 S Adenosyl L methionine + Uroporphyrinogen III => 2 S Adenosyl L homocysteine + 2 H+ + Dihydrosirohydrochlorin | cytosol | 2.1.1.107 | (cce_3702) or (cce_2117) | -
precorrin 2 C20 methyltransferase | S Adenosyl L methionine + Dihydrosirohydrochlorin => S Adenosyl L homocysteine + Precorrin 3 A | cytosol | 2.1.1.130 | cce_0538 | -
precorrin 3B synthase | 2 H+ + Nicotinamide adenine dinucleotide reduced + O2 + Precorrin 3 A => H2O + NAD+ + Precorrin 3B | cytosol | - | - | -
precorrin 3B C17 methyltransferase | S Adenosyl L methionine + Precorrin 3B => S Adenosyl L homocysteine + 3 H+ + Precorrin 4 | cytosol | 2.1.1.131 | cce_0926 | -
precorrin 4 C11 methyltransferase | S Adenosyl L methionine + Precorrin 4 => S Adenosyl L homocysteine + H+ + Precorrin 5 | cytosol | 2.1.1.133 | cce_1618 | -
Precorrin 6A synthase | S Adenosyl L methionine + H2O + Precorrin 5 => Acetate + S Adenosyl L homocysteine + H+ + Precorrin 6A | cytosol | - | - | -
precorrin 6A reductase | H+ + Nicotinamide adenine dinucleotide phosphate reduced + Precorrin 6A => NADP+ + Precorrin 6B | cytosol | 1.3.1.54 | cce_1635 | -
precorrin 6Y C5 15 methyltransferase decarboxylating | 2 S Adenosyl L methionine + Precorrin 6B => 2 S Adenosyl L homocysteine + CO2 + 2 H+ + Precorrin 8 | cytosol | 2.1.1.132 | cce_3970 | -
precorrin 8X methylmutase | H+ + Precorrin 8 => Hydrogenobyrinate | cytosol | 5.4.1.2 | (cce_1970) or (cce_3969) | -
Hydrogenobyrinate a c diamide synthase | 2 ATP + 2 L Glutamine + H2O + Hydrogenobyrinate => 2 ADP + 2 L Glutamate + H+ + Hydrogenobyrinate a c diamide + Diphosphate | cytosol | - | cce_4641 | -
hydrogenobyrinic acid a c diamide cobalt cobalt ligase | ATP + Co2+ + H2O + Hydrogenobyrinate a c diamide => ADP + CobIIyrinate a c diamide + 3 H+ + Phosphate | cytosol | - | cce_4752 | -
uroporphyrinogen decarboxylase uroporphyrinogen III | 4 H+ + Uroporphyrinogen III => 4 CO2 + Coproporphyrinogen III | cytosol | 4.1.1.37 | cce_2966 | -
coproporphyrinogen_oxidase | Coproporphyrinogen III + 2 H+ + O2 => 2 CO2 + 2 H2O + Protoporphyrinogen IX | cytosol | 1.3.3.3 | cce_3201 | -
protoporphyrinogen_oxidase | 1.5 O2 + Protoporphyrinogen IX => 3 H2O + Protoporphyrin | cytosol | 1.3.3.4 | - | -
Heme B synthesis reaction | Fe2+ + Protoporphyrin => H+ + Protoheme | cytosol | 4.99.1.1 | (cce_2568) or (cce_3158) | -
Heme O synthase | Farnesyl diphosphate + H2O + Protoheme => H+ + Heme O + Diphosphate | cytosol | - | cce_4600 | -
Heme A synthase | H2O + Heme O => 4 H+ + Heme A | cytosol | - | cce_4599 | -
Magnesium protoporphyrin IX chelatase | ATP + H2O + Mg + NAD+ + Protoporphyrin => ADP + 2 H+ + Magnesium protoporphyrin + Nicotinamide adenine dinucleotide reduced + Phosphate | cytosol | - | cce_0199 | -
Magnesium protoporphyrin IX methyltransferase | S Adenosyl L methionine + 2 H+ + Magnesium protoporphyrin => S Adenosyl L homocysteine + Magnesium protoporphyrin monomethyl ester | cytosol | 2.1.1.11 | cce_0315 | -
magnesium protoporphyrin IX 13 monomethyl ester NADPH oxygen oxidoreductase hydroxylating | H+ + Magnesium protoporphyrin monomethyl ester + Nicotinamide adenine dinucleotide phosphate reduced + O2 => H2O + 131 Hydroxy magnesium protoporphyrin IX 13 monomethyl ester + NADP+ | cytosol | - | (cce_4412) or (cce_2967) | -
magnesium protoporphyrin IX 13 monomethyl ester NADPH oxygen oxidoreductase hydroxylating | H+ + 131 Hydroxy magnesium protoporphyrin IX 13 monomethyl ester + Nicotinamide adenine dinucleotide phosphate reduced + O2 => 2 H2O + NADP+ + 131 Oxo magnesium protoporphyrin IX 13 monomethyl ester | cytosol | - | (cce_4412) or (cce_2967) | -
magnesium protoporphyrin IX 13 monomethyl ester NADPH oxygen oxidoreductase hydroxylating | H+ + Nicotinamide adenine dinucleotide phosphate reduced + O2 + 131 Oxo magnesium protoporphyrin IX 13 monomethyl ester => Divinylprotochlorophyllide + 2 H2O + NADP+ | cytosol | - | (cce_2967) or (cce_4412) | -
divinyl chlorophyllide a 8 vinyl reductase | Divinylprotochlorophyllide + H+ + Nicotinamide adenine dinucleotide phosphate reduced => monovinyl protochlorophyllide a + NADP+ | cytosol | - | - | -
protochlorophyllide_reductase | H+ + monovinyl protochlorophyllide a + Nicotinamide adenine dinucleotide phosphate reduced => Chlorophyllide a + NADP+ | cytosol | 1.3.1.33 | cce_0320 | -
chlorophyll_synthase | Chlorophyllide a + H+ + Phytyl diphosphate <=> Chlorophyll a + Diphosphate | cytosol | - | cce_4122 | -
Oxygen Independent coproporphyrinogen III oxidase | 2 S Adenosyl L methionine + Coproporphyrinogen III + 4 ferredoxin oxidixed form 2Fe 2S type + 2 Nicotinamide adenine dinucleotide phosphate reduced => 2 CO2 + 2 5 Deoxyadenosine + 4 ferredoxin reduced form 2Fe 2S type + 2 H+ + 2 L Methionine + 2 NADP+ + Protoporphyrinogen IX | cytosol | - | (cce_2325) or (cce_2087) | -
threonine phosphate decarboxylase | H+ + L Threonine O 3 phosphate => D 1 Aminopropan 2 ol O phosphate + CO2 | cytosol | - | cce_1744 | -

Subsystem: Porphyrin and Chlorophyll Metabolism